superpathway of chorismate metabolism in Lactobacillus johnsonii
Subsystem of Lactobacillus johnsonii strain LJ0 (Tjmoutinho/Lactobacillus), a genome-scale metabolic model of Lactobacillus johnsonii. It holds 3 reactions and 1 gene.
The model file names no subsystems; reactions are grouped by the subsystem or pathway that their identifiers have in BiGG, VMH, KEGG or MetaCyc, so a group may be only a fragment of its pathway.

- H2O + GTP -> Formate + H+ + 7,8-Dihydroneopterin 3'-triphosphate in the cytosol. GTP 7,8-8,9-dihydrolase (EC 3.5.4.16), encoded by 33959_._304_._peg_._1417.
- 1-4-Dihydroxy-2-naphthoate + Farnesylfarnesylgeraniol -> CO2 + PPi + 2-Demethylmenaquinol 8 in the cytosol. 1,4-dihydroxy-2-naphthoate octaprenyltransferase (EC 2.5.1.74), no gene assigned.
- S-Adenosyl-L-methionine + 2-Demethylmenaquinol 8 -> S-Adenosyl-homocysteine + H+ + Menaquinol 8 in the cytosol. S-adenosylmethione:2-demthylmenaquinole methyltransferase (menaquinone 8) (EC 2.1.1.163), no gene assigned.